Path2Models BMID000000142557: Lysine degradation
Organism: Chlamydia psittaci WC
2 reactions and 3 genes.
The model assigns no subsystems; reactions are grouped by the KEGG pathway of their KEGG reaction, so a group may be only a fragment of its pathway. Arrows are two-way because the pipeline did not curate directions.

reaction | equation | compartment | EC | gene rule | PMID
2-Oxoadipate:lipoamde 2-oxidoreductase(decarboxylating and acceptor-succinylating) | 2 H(+) + 2-oxoadipate(2-) + Enzyme N6-(lipoyl)lysine ⇌ CO(2) + [Dihydrolipoyllysine-residue succinyltransferase] S-glutaryldihydrolipoyllysine | intracellular | 1.2.4.2 | B603_0464 | -
Glutaryl-CoA:dihydrolipoamide S-succinyltransferase | dihydrolipoylprotein + glutaryl-CoA(5-) ⇌ CoA + [Dihydrolipoyllysine-residue succinyltransferase] S-glutaryldihydrolipoyllysine | intracellular | 2.3.1.61 | B603_0247 or B603_0465 | -

Genes: B603_0464, B603_0247, B603_0465